# Pyrimidine metabolism - Streptococcus agalactiae 138spar
KEGG pathway sagc00240
Organism: Streptococcus agalactiae 138spar (Prokaryotes > Bacteria > Bacilli > Streptococcus)
Derived from the reference map by orthology, which does not show that the pathway is active here.
Class: Metabolism > Nucleotide metabolism

[Pyrimidine deoxyribonucleotide biosynthesis, UDP => dTTP (module M00938, complete in this genome)]
1) UDP => dUDP. dUDP + Thioredoxin disulfide + H2O <=> Thioredoxin + UDP (R02018, EC 1.17.4.1). Catalysed by ribonucleoside-diphosphate reductase alpha chain: DN94_02305, DN94_03875; ribonucleoside-diphosphate reductase beta chain: DN94_02295, DN94_03870.
2) dUDP <=> dUTP. ATP + dUDP <=> ADP + dUTP (R02331, EC 2.7.4.6). Catalysed by nucleoside-diphosphate kinase: DN94_04280.
3) dUTP => dUMP. dUTP + H2O <=> dUMP + Diphosphate (R02100, EC 3.6.1.23). Catalysed by dUTP diphosphatase: DN94_01610.
4) dUMP => dTMP. dUMP + 5,10-Methylenetetrahydrofolate <=> Dihydrofolate + dTMP (R02101, EC 2.1.1.45). Catalysed by thymidylate synthase: DN94_05805.
5) dTMP => dTDP. ATP + dTMP <=> ADP + dTDP (R02094, EC 2.7.4.9). Catalysed by dTMP kinase: DN94_07010.
6) dTDP <=> dTTP. ATP + dTDP <=> ADP + dTTP (R02093, EC 2.7.4.6). Catalysed by nucleoside-diphosphate kinase: DN94_04280.

[Pyrimidine ribonucleotide biosynthesis, UMP => UDP/UTP,CDP/CTP (module M00052, complete in this genome)]
1) UMP <=> UDP. ATP + UMP <=> ADP + UDP (R00158, EC 2.7.4.22). Catalysed by uridylate kinase: pyrH (DN94_06755).
2) UDP <=> UTP. ATP + UDP <=> ADP + UTP (R00156, EC 2.7.4.6). Catalysed by nucleoside-diphosphate kinase: DN94_04280.
3) UTP => CTP. ATP + UTP + Ammonia <=> ADP + Orthophosphate + CTP (R00571, EC 6.3.4.2). Catalysed by CTP synthase: DN94_01595. Alternatively: ATP + UTP + L-Glutamine + H2O <=> ADP + Orthophosphate + CTP + L-Glutamate (R00573, EC 6.3.4.2). Catalysed by CTP synthase: DN94_01595.
4) CTP <=> CDP. ATP + CDP <=> ADP + CTP (R00570, EC 2.7.4.6). Catalysed by nucleoside-diphosphate kinase: DN94_04280.

[Deoxyribonucleotide biosynthesis, ADP/GDP/CDP/UDP => dATP/dGTP/dCTP/dUTP (module M00053, complete in this genome)]
1) ADP => dADP. dADP + Thioredoxin disulfide + H2O <=> Thioredoxin + ADP (R02017, EC 1.17.4.1). Catalysed by ribonucleoside-diphosphate reductase alpha chain: DN94_02305, DN94_03875; ribonucleoside-diphosphate reductase beta chain: DN94_02295, DN94_03870.
2) dADP => dATP. ATP + dADP <=> ADP + dATP (R01137, EC 2.7.4.6). Catalysed by nucleoside-diphosphate kinase: DN94_04280.
3) New starting compound: GDP => dGDP. dGDP + Thioredoxin disulfide + H2O <=> GDP + Thioredoxin (R02019, EC 1.17.4.1). Catalysed by ribonucleoside-diphosphate reductase alpha chain: DN94_02305, DN94_03875; ribonucleoside-diphosphate reductase beta chain: DN94_02295, DN94_03870.
4) dGDP => dGTP. ATP + dGDP <=> ADP + dGTP (R01857, EC 2.7.4.6). Catalysed by nucleoside-diphosphate kinase: DN94_04280.
5) New starting compound: CDP => dCDP. dCDP + Thioredoxin disulfide + H2O <=> Thioredoxin + CDP (R02024, EC 1.17.4.1). Catalysed by ribonucleoside-diphosphate reductase alpha chain: DN94_02305, DN94_03875; ribonucleoside-diphosphate reductase beta chain: DN94_02295, DN94_03870.
6) dCDP <=> dCTP. ATP + dCDP <=> ADP + dCTP (R02326, EC 2.7.4.6). Catalysed by nucleoside-diphosphate kinase: DN94_04280.
7) New starting compound: UDP => dUDP. Reaction R02018 (DN94_02305, DN94_03875, DN94_02295, DN94_03870), as in step 1 of module M00938.
8) dUDP <=> dUTP. Reaction R02331 (DN94_04280), as in step 2 of module M00938.

[De novo pyrimidine biosynthesis, glutamine (+ PRPP) => UMP (module M00051, partly present)]
1) L-Glutamine => Carbamoyl phosphate. 2 ATP + L-Glutamine + HCO3- + H2O <=> 2 ADP + Orthophosphate + L-Glutamate + Carbamoyl phosphate (R00575, EC 6.3.5.5). Catalysed by carbamoyl-phosphate synthase large subunit: DN94_04765, DN94_06045; carbamoyl-phosphate synthase small subunit: DN94_04770, DN94_06050.
2) Carbamoyl phosphate => N-Carbamoyl-L-aspartate. Carbamoyl phosphate + L-Aspartate <=> Orthophosphate + N-Carbamoyl-L-aspartate (R01397, EC 2.1.3.2). Catalysed by aspartate carbamoyltransferase catalytic subunit: DN94_04775.
3) N-Carbamoyl-L-aspartate <=> (S)-Dihydroorotate. (S)-Dihydroorotate + H2O <=> N-Carbamoyl-L-aspartate (R01993, EC 3.5.2.3). Catalysed by dihydroorotase: DN94_04780.
4) (S)-Dihydroorotate <=> Orotate. (S)-Dihydroorotate + Fumarate <=> Orotate + Succinate (R01867, EC 1.3.98.1). Catalysed by dihydroorotate dehydrogenase (fumarate): DN94_02825.
5) Orotate + 5-Phospho-alpha-D-ribose 1-diphosphate <=> Orotidine 5'-phosphate. Orotidine 5'-phosphate + Diphosphate <=> Orotate + 5-Phospho-alpha-D-ribose 1-diphosphate (R01870, EC 2.4.2.10). Catalysed by orotate phosphoribosyltransferase: DN94_04785.
6) Orotidine 5'-phosphate => UMP. Orotidine 5'-phosphate <=> UMP + CO2 (R00965, EC 4.1.1.23). Catalysed by orotidine-5'-phosphate decarboxylase: DN94_04790.

[Further reactions]
- Uracil => UMP. UMP + Diphosphate <=> Uracil + 5-Phospho-alpha-D-ribose 1-diphosphate (R00966, EC 2.4.2.9). Catalysed by uracil phosphoribosyltransferase: DN94_07055; pyrimidine operon attenuation protein / uracil phosphoribosyltransferase: DN94_06055.
- UMP => Uridine. UMP + H2O <=> Uridine + Orthophosphate (R00963, EC 3.1.3.5). Catalysed by 5'-nucleotidase: DN94_05895.
- Uridine => UMP. ATP + Uridine <=> ADP + UMP (R00964, EC 2.7.1.48). Catalysed by uridine kinase: DN94_03910.
- Uridine => UMP. UTP + Uridine <=> UDP + UMP (R00967). Catalysed by uridine kinase: DN94_03910.
- Uridine => UMP. GTP + Uridine <=> GDP + UMP (R00968, EC 2.7.1.48). Catalysed by uridine kinase: DN94_03910.
- Uridine => UMP. ITP + Uridine <=> IDP + UMP (R00970). Catalysed by uridine kinase: DN94_03910.
- Uridine <=> Uracil. Uridine + Orthophosphate <=> Uracil + alpha-D-Ribose 1-phosphate (R01876, EC 2.4.2.3). Catalysed by uridine phosphorylase: DN94_08905.
- Uridine => UMP. dGTP + Uridine <=> dGDP + UMP (R01880). Catalysed by uridine kinase: DN94_03910.
- Uridine => UMP. dTTP + Uridine <=> dTDP + UMP (R02097). Catalysed by uridine kinase: DN94_03910.
- Uridine => UMP. dCTP + Uridine <=> dCDP + UMP (R02327). Catalysed by uridine kinase: DN94_03910.
- Uridine => UMP. dUTP + Uridine <=> dUDP + UMP (R02332). Catalysed by uridine kinase: DN94_03910.
- dUMP => dUDP. ATP + dUMP <=> ADP + dUDP (R02098, EC 2.7.4.9). Catalysed by dTMP kinase: DN94_07010.
- dUMP => Deoxyuridine. dUMP + H2O <=> Deoxyuridine + Orthophosphate (R02102, EC 3.1.3.5). Catalysed by 5'-nucleotidase: DN94_05895.
- Deoxyuridine => dUMP. ATP + Deoxyuridine <=> ADP + dUMP (R02099, EC 2.7.1.21). Catalysed by thymidine kinase: DN94_04935.
- Deoxyuridine <=> Uracil. Deoxyuridine + Orthophosphate <=> Uracil + 2-Deoxy-D-ribose 1-phosphate (R02484, EC 2.4.2.3). Catalysed by uridine phosphorylase: DN94_08905.
- dTMP => Thymidine. dTMP + H2O <=> Thymidine + Orthophosphate (R01569, EC 3.1.3.5). Catalysed by 5'-nucleotidase: DN94_05895.
- Thymidine => dTMP. ATP + Thymidine <=> ADP + dTMP (R01567, EC 2.7.1.21). Catalysed by thymidine kinase: DN94_04935.
- UTP => dUTP. UTP + Formate <=> dUTP + CO2 + H2O (R11635, EC 1.1.98.6). Catalysed by ribonucleoside-triphosphate reductase (formate): DN94_08980.
- Cytidine => CMP. ATP + Cytidine <=> ADP + CMP (R00513, EC 2.7.1.48). Catalysed by uridine kinase: DN94_03910.
- CMP => Cytidine. CMP + H2O <=> Cytidine + Orthophosphate (R00511, EC 3.1.3.5). Catalysed by 5'-nucleotidase: DN94_05895.
- Cytidine => CMP. UTP + Cytidine <=> UDP + CMP (R00516). Catalysed by uridine kinase: DN94_03910.
- CMP <=> CDP. ATP + CMP <=> ADP + CDP (R00512, EC 2.7.4.25). Catalysed by CMP/dCMP kinase: DN94_06160.
- dCMP => dUMP. dCMP + H2O <=> dUMP + Ammonia (R01663, EC 3.5.4.12). Catalysed by dCMP deaminase: DN94_07615.
- dCMP => Deoxycytidine. dCMP + H2O <=> Deoxycytidine + Orthophosphate (R01664, EC 3.1.3.5). Catalysed by 5'-nucleotidase: DN94_05895.
- dCMP <=> dCDP. ATP + dCMP <=> ADP + dCDP (R01665, EC 2.7.4.25). Catalysed by CMP/dCMP kinase: DN94_06160.
- 2'-Deoxy-5-hydroxymethylcytidine-5'-diphosphate => 2'-Deoxy-5-hydroxymethylcytidine-5'-triphosphate. 2'-Deoxy-5-hydroxymethylcytidine-5'-diphosphate + ATP <=> 2'-Deoxy-5-hydroxymethylcytidine-5'-triphosphate + ADP (R00139, EC 2.7.4.6). Catalysed by nucleoside-diphosphate kinase: DN94_04280.
- Deoxycytidine => Deoxyuridine. Deoxycytidine + H2O <=> Deoxyuridine + Ammonia (R02485, EC 3.5.4.5). Catalysed by cytidine deaminase: DN94_04415.
- Cytidine => CMP. GTP + Cytidine <=> GDP + CMP (R00517, EC 2.7.1.48). Catalysed by uridine kinase: DN94_03910.
- Cytidine => CMP. dATP + Cytidine <=> dADP + CMP (R01548). Catalysed by uridine kinase: DN94_03910.
- Cytidine => Uridine. Cytidine + H2O <=> Uridine + Ammonia (R01878, EC 3.5.4.5). Catalysed by cytidine deaminase: DN94_04415.
- Cytidine => CMP. dGTP + Cytidine <=> dGDP + CMP (R02091). Catalysed by uridine kinase: DN94_03910.
- Cytidine => CMP. dCTP + Cytidine <=> dCDP + CMP (R02371). Catalysed by uridine kinase: DN94_03910.
- Cytidine => CMP. dUTP + Cytidine <=> dUDP + CMP (R02372). Catalysed by uridine kinase: DN94_03910.
- CTP => dCTP. CTP + Formate <=> dCTP + CO2 + H2O (R11636, EC 1.1.98.6). Catalysed by ribonucleoside-triphosphate reductase (formate): DN94_08980.

[Modules complete in this genome]
- Pyrimidine ribonucleotide biosynthesis, UMP => UDP/UTP,CDP/CTP (M00052)
- Deoxyribonucleotide biosynthesis, ADP/GDP/CDP/UDP => dATP/dGTP/dCTP/dUTP (M00053)
- Pyrimidine deoxyribonucleotide biosynthesis, UDP => dTTP (M00938)
